# Benzoate degradation - Streptomyces sp. 4F
KEGG pathway strf00362
Organism: Streptomyces sp. 4F (Prokaryotes > Bacteria > Actinomycetota > Streptomyces)
Derived from the reference map by orthology, which does not show that the pathway is active here.
Class: Metabolism > Xenobiotics biodegradation and metabolism

Reactions
* 2-Oxo-2,3-dihydrofuran-5-acetate => 3-Oxoadipate. 2-Oxo-2,3-dihydrofuran-5-acetate + H2O <=> 3-Oxoadipate (R02991, EC 3.1.1.24). Catalysed by 3-oxoadipate enol-lactonase / 4-carboxymuconolactone decarboxylase: ASR50_28750, ASR50_30190.
* Cyclohexane-1-carboxylate => trans-4-Hydroxycyclohexanecarboxylate. Cyclohexane-1-carboxylate + 2 Reduced ferredoxin + Oxygen + 2 H+ <=> trans-4-Hydroxycyclohexanecarboxylate + 2 Oxidized ferredoxin + H2O (R13327, EC 1.14.15.40). Catalysed by 3-phenylpropionate/trans-cinnamate dioxygenase ferredoxin reductase component: ASR50_01260, ASR50_10290, ASR50_11945, ASR50_34185; ferredoxin, 2Fe-2S: ASR50_01265, ASR50_01270, ASR50_34175, ASR50_34180.
* 2-Hydroxy-2,4-pentadienoate => 4-Hydroxy-2-oxopentanoate. 2-Hydroxy-2,4-pentadienoate + H2O <=> 4-Hydroxy-2-oxopentanoate (R02601, EC 4.2.1.80). Catalysed by 2-keto-4-pentenoate hydratase: ASR50_31430.
* 2-Hydroxymuconate <=> gamma-Oxalocrotonate (R03966, EC 5.3.2.6). Catalysed by 4-oxalocrotonate tautomerase: ASR50_29620.
* 3-Oxoadipate => 3-Oxoadipyl-CoA. Succinyl-CoA + 3-Oxoadipate <=> Succinate + 3-Oxoadipyl-CoA (R02990, EC 2.8.3.6). Catalysed by 3-oxoadipate CoA-transferase, beta subunit: ASR50_03360.
* 3-Oxoadipyl-CoA => Succinyl-CoA + Acetyl-CoA. Succinyl-CoA + Acetyl-CoA <=> CoA + 3-Oxoadipyl-CoA (R00829, EC 2.3.1.16). Catalysed by acetyl-CoA acyltransferase: ASR50_06280, ASR50_27385.
* 3,4-Dihydroxybenzoate => 3-Carboxy-cis,cis-muconate. 3,4-Dihydroxybenzoate + Oxygen <=> 3-Carboxy-cis,cis-muconate (R01631, EC 1.13.11.3). Catalysed by protocatechuate 3,4-dioxygenase, alpha subunit: ASR50_30200; protocatechuate 3,4-dioxygenase, beta subunit: ASR50_30205.
* 3-Carboxy-cis,cis-muconate => 2-Carboxy-2,5-dihydro-5-oxofuran-2-acetate. 2-Carboxy-2,5-dihydro-5-oxofuran-2-acetate <=> 3-Carboxy-cis,cis-muconate (R03307, EC 5.5.1.2). Catalysed by 3-carboxy-cis,cis-muconate cycloisomerase: ASR50_30195.
* 2-Carboxy-2,5-dihydro-5-oxofuran-2-acetate <=> 2-Oxo-2,3-dihydrofuran-5-acetate. 2-Carboxy-2,5-dihydro-5-oxofuran-2-acetate <=> 2-Oxo-2,3-dihydrofuran-5-acetate + CO2 (R03470, EC 4.1.1.44). Catalysed by 3-oxoadipate enol-lactonase / 4-carboxymuconolactone decarboxylase: ASR50_28750, ASR50_30190.
* Parapyruvate => Pyruvate. Parapyruvate <=> 2 Pyruvate (R00008, EC 4.1.3.17). Catalysed by 4-hydroxy-4-methyl-2-oxoglutarate aldolase: ASR50_30555.
* 4-Hydroxybenzoate <=> 3,4-Dihydroxybenzoate. 4-Hydroxybenzoate + Oxygen + NADPH + H+ <=> 3,4-Dihydroxybenzoate + NADP+ + H2O (R01298, EC 1.14.13.2). Catalysed by p-hydroxybenzoate 3-monooxygenase: ASR50_06215, ASR50_19865.
* 3-Hydroxypimeloyl-CoA => 3-Oxopimeloyl-CoA. 3-Hydroxypimeloyl-CoA + NAD+ <=> 3-Oxopimeloyl-CoA + NADH + H+ (R05305, EC 1.1.1.35). Catalysed by 3-hydroxyacyl-CoA dehydrogenase / enoyl-CoA hydratase / 3-hydroxybutyryl-CoA epimerase: ASR50_30330, ASR50_31105.
* 3-Oxopimeloyl-CoA => Glutaryl-CoA. 3-Oxopimeloyl-CoA + CoA <=> Glutaryl-CoA + Acetyl-CoA (R05586, EC 2.3.1.16). Catalysed by acetyl-CoA acyltransferase: ASR50_06280, ASR50_27385.
* Glutaryl-CoA => Crotonoyl-CoA. Glutaryl-CoA + Electron-transferring flavoprotein <=> Crotonoyl-CoA + Reduced electron-transferring flavoprotein + CO2 (R02488, EC 1.3.8.6). Catalysed by glutaryl-CoA dehydrogenase: ASR50_08380.
* Crotonoyl-CoA => (S)-3-Hydroxybutanoyl-CoA. (S)-3-Hydroxybutanoyl-CoA <=> Crotonoyl-CoA + H2O (R03026, EC 4.2.1.17). Catalysed by enoyl-CoA hydratase: ASR50_24725; 3-hydroxyacyl-CoA dehydrogenase / enoyl-CoA hydratase / 3-hydroxybutyryl-CoA epimerase: ASR50_30330, ASR50_31105.
* (S)-3-Hydroxybutanoyl-CoA => Acetoacetyl-CoA. (S)-3-Hydroxybutanoyl-CoA + NADP+ <=> Acetoacetyl-CoA + NADPH + H+ (R01976, EC 1.1.1.157). Catalysed by 3-hydroxybutyryl-CoA dehydrogenase: ASR50_07595, ASR50_16560, ASR50_24385, ASR50_29050.
* Acetoacetyl-CoA => Acetyl-CoA. 2 Acetyl-CoA <=> CoA + Acetoacetyl-CoA (R00238, EC 2.3.1.16, 2.3.1.9). Catalysed by acetyl-CoA C-acetyltransferase: ASR50_19890, ASR50_20675, ASR50_24460, ASR50_30325, ASR50_31100; acetyl-CoA acyltransferase: ASR50_06280, ASR50_27385.
* 2-Pyrone-4,6-dicarboxylate => (1E)-4-Oxobut-1-ene-1,2,4-tricarboxylate. 2-Pyrone-4,6-dicarboxylate + H2O <=> (1E)-4-Oxobut-1-ene-1,2,4-tricarboxylate (R04277, EC 3.1.1.57). Catalysed by 2-pyrone-4,6-dicarboxylate lactonase: ASR50_30550.
* (1E)-4-Oxobut-1-ene-1,2,4-tricarboxylate => 4-Carboxy-4-hydroxy-2-oxoadipate. 4-Carboxy-4-hydroxy-2-oxoadipate <=> (1E)-4-Oxobut-1-ene-1,2,4-tricarboxylate + H2O (R04478, EC 4.2.1.83). Catalysed by 4-oxalmesaconate hydratase: ASR50_30560.
* 4-Carboxy-4-hydroxy-2-oxoadipate <=> Oxaloacetate + Pyruvate (R00350, EC 4.1.3.17). Catalysed by 4-hydroxy-4-methyl-2-oxoglutarate aldolase: ASR50_30555.
* (1E)-4-Oxobut-1-ene-1,2,4-tricarboxylate <=> (1E,3E)-4-Hydroxybuta-1,3-diene-1,2,4-tricarboxylate (R07839, EC 5.3.2.8). Catalysed by 4-oxalomesaconate tautomerase: ASR50_30565.

Compounds on the reference map, across all species
Pyruvate; Acetyl-CoA; Oxaloacetate; Acetaldehyde; Catechol; Succinyl-CoA; Phenol; 4-Hydroxybenzoate; Benzoate; 2,3-Dihydroxybenzoate; 3,4-Dihydroxybenzoate; Acetoacetyl-CoA; Benzoyl-CoA; Glutaryl-CoA; Hydroquinone; 3-Hydroxybenzoate; 2-Hydroxy-2,4-pentadienoate; 2,5-Dihydroxybenzoate; 2-Hydroxymuconate semialdehyde; 3-Oxoadipate; Crotonoyl-CoA; Pimeloyl-CoA; (S)-3-Hydroxybutanoyl-CoA; 3-Carboxy-cis,cis-muconate; 2-Carboxy-2,5-dihydro-5-oxofuran-2-acetate; Benzene; Resorcinol; 2-Maleylacetate; 3-Oxoadipyl-CoA; Glutaconyl-1-CoA; cis,cis-Muconate; 2-Hydroxymuconate; 4-Methoxybenzoate; Benzene-1,2,4-triol; 4-Hydroxybenzoyl-CoA; gamma-Oxalocrotonate; 2-Oxo-2,3-dihydrofuran-5-acetate; 4-Hydroxy-2-oxopentanoate; 2-Pyrone-4,6-dicarboxylate; 3-Hydroxy-cis,cis-muconate; 4-Oxocyclohexanecarboxylate; cis-1,2-Dihydrobenzene-1,2-diol; 4-Carboxy-4-hydroxy-2-oxoadipate; (1E,3E)-4-Hydroxybuta-1,3-diene-1,2,4-tricarboxylate; trans-4-Hydroxycyclohexanecarboxylate; (1E)-4-Oxobut-1-ene-1,2,4-tricarboxylate; 3-Carboxy-2-hydroxymuconate semialdehyde; 4-Carboxy-2-hydroxymuconate semialdehyde; 3-Carboxy-2,5-dihydro-5-oxofuran-2-acetate; 2-Hydroxy-2-hydropyrone-4,6-dicarboxylate; Parapyruvate; 4-Methylene-2-oxoglutarate; (1R,6S)-1,6-Dihydroxycyclohexa-2,4-diene-1-carboxylate; Cyclohexa-1,5-diene-1-carbonyl-CoA; 2-Aminobenzenesulfonate; 3-Sulfocatechol; 3-Hydroxypimeloyl-CoA; 3-Oxopimeloyl-CoA; 6-Carboxyhex-2-enoyl-CoA; 6-Hydroxycyclohex-1-ene-1-carbonyl-CoA; Cyclohexa-2,5-diene-1-carbonyl-CoA; Cyclohexa-1,4-diene-1-carbonyl-CoA; Cyclohex-1-ene-1-carbonyl-CoA; 2-Hydroxycyclohexane-1-carbonyl-CoA; 2-Oxocyclohexane-1-carbonyl-CoA; 6-Oxocyclohex-1-ene-1-carbonyl-CoA; Cyclohexane-1-carboxylate; Cyclohexane-1-carbonyl-CoA; 5-Carboxy-2-pentenoyl-CoA; (S)-5-Oxo-2,5-dihydrofuran-2-acetate; 3,4-Didehydroadipyl-CoA; 3,4-Didehydroadipyl-CoA semialdehyde; 2,3-Epoxy-2,3-dihydrobenzoyl-CoA; 2,6-Dihydroxybenzoate; cis-4-Hydroxycyclohexane-1-carboxylate; 4-Oxocyclohex-2-ene-1-carboxylate; 4-Oxocyclohex-2,5-dienecarboxylate

Related pathways
* Glycolysis / Gluconeogenesis; Citrate cycle (TCA cycle); Tyrosine metabolism; Phenylalanine metabolism; Aminobenzoate degradation; Folate biosynthesis
